One subsystem of KBase model GCF_001457455.1, a genome-scale metabolic model of Corynebacterium diphtheriae: 10 reactions and 12 genes.
The model file names no subsystems; reactions are grouped by the subsystem or pathway that their identifiers have in BiGG, VMH, KEGG or MetaCyc, so a group may be only a fragment of its pathway.

1. Succinate-semialdehyde:NAD+ oxidoreductase, EC 1.2.1.16, 1.2.1.24
   H2O + NAD + 4-Oxobutanoate -> NADH + Succinate + 2 H+  (cytosol)
   Genes: AT687_RS11350

2. L-Asparagine amidohydrolase, EC 3.5.1.1, 3.5.1.38
   H2O + L-Asparagine <-> NH3 + L-Aspartate  (cytosol)
   Genes: AT687_RS02015 and AT687_RS07750

3. L-Aspartic acid:oxygen oxidoreductase (deaminating), EC 1.4.3.16, 1.4.3.2
   H2O + O2 + L-Aspartate -> NH3 + H2O2 + Oxaloacetate  (cytosol)
   Genes: AT687_RS10975

4. L-Aspartate:2-oxoglutarate aminotransferase, EC 2.6.1.1
   2-Oxoglutarate + L-Aspartate <-> L-Glutamate + Oxaloacetate  (cytosol)
   Genes: AT687_RS03380

5. L-glutamine:D-fructose-6-phosphate isomerase (deaminating), EC 2.6.1.16
   L-Glutamine + D-fructose-6-phosphate <-> L-Glutamate + D-Glucosamine phosphate  (cytosol)
   Genes: glmS

6. L-Glutamate:ammonia ligase (ADP-forming), EC 6.3.1.2
   ATP + NH3 + L-Glutamate -> ADP + Phosphate + L-Glutamine + H+  (cytosol)
   Genes: AT687_RS08095 and glnA

7. L-Glutamate:NADP+ oxidoreductase (deaminating), EC 1.4.1.3, 1.4.1.4
   H2O + NADP + L-Glutamate <-> NADPH + NH3 + 2-Oxoglutarate + H+  (cytosol)
   Genes: gdhA

8. L-Citrulline:L-aspartate ligase (AMP-forming), EC 6.3.4.5
   ATP + L-Aspartate + Citrulline <-> PPi + AMP + 2 H+ + L-Argininosuccinate  (cytosol)
   Genes: AT687_RS05650

9. 2-(Nomega-L-arginino)succinate arginine-lyase (fumarate-forming), EC 4.3.2.1
   L-Argininosuccinate <-> L-Arginine + Fumarate  (cytosol)
   Genes: argH

10. L-Aspartate ammonia-lyase, EC 3.5.1.38, 4.3.1.1
   L-Aspartate <-> NH3 + Fumarate  (cytosol)
   Genes: aspA

Genes: AT687_RS10975, argH, glmS, AT687_RS11350, AT687_RS08095, glnA, gdhA, AT687_RS03380, AT687_RS05650, AT687_RS02015, AT687_RS07750, aspA

Subsystem: Alanine, aspartate and glutamate metabolism